Propanoate metabolism in Porphyromonas uenonis 60-3
Subsystem of AGORA 1.03 Porphyromonas uenonis 60-3, a genome-scale metabolic model of Porphyromonas uenonis 60-3. It holds 8 reactions and 9 genes.

1. Acetoacetyl Coenzyme A:Acetate Coa-Transferase, EC 6.2.1.16
   acetoacetate + ATP + CoA -> Acetoacetyl-CoA + AMP + Diphosphate  (cytosol)
   Genes: g.2611.peg.1257 or g.2611.peg.209 or g.2611.peg.399

2. Methylmalonyl-CoA mutase
   Succinyl-CoA <-> (R)-methylmalonyl-CoA(5-)  (cytosol)
   Genes: g.2611.peg.1546

3. methylmalonyl-CoA epimerase, EC 5.1.99.1
   (R)-methylmalonyl-CoA(5-) <-> (S)-methylmalonyl-CoA(5-)  (cytosol)
   Genes: g.2611.peg.712

4. S 2 Methyl 3 oxopropanoyl CoA pyruvate carboxyltransferase
   (S)-methylmalonyl-CoA(5-) + pyruvate <-> Oxaloacetate + Propanoyl-CoA  (cytosol)
   Genes: g.2611.peg.719

5. Malonyl CoA pyruvate carboxytransferase
   Malonyl-CoA + pyruvate <-> Acetyl-CoA + Oxaloacetate  (cytosol)
   Genes: g.2611.peg.719

6. Phosphate acetyltransferase, EC 2.3.1.222, 2.3.1.8
   phosphate + Propanoyl-CoA -> CoA + Propanoyl phosphate  (cytosol)
   Genes: g.2611.peg.132

7. Propionate kinase, EC 2.7.2.15
   ADP + Propanoyl phosphate <-> ATP + propionate  (cytosol)
   Genes: g.2611.peg.777

8. 3-Oxopropanoate:NADP+ oxidoreductase (decarboxylating, CoA-acetylating)
   CoA + 3-oxopropanoate + NADP+ <-> H+ + Malonyl-CoA + NADPH  (cytosol)
   Genes: g.2611.peg.996

Genes: g.2611.peg.1257, g.2611.peg.209, g.2611.peg.399, g.2611.peg.719, g.2611.peg.712, g.2611.peg.1546, g.2611.peg.996, g.2611.peg.777, g.2611.peg.132